# Galactose metabolism - Dehalococcoides mccartyi CG5
KEGG pathway dmz00052
Organism: Dehalococcoides mccartyi CG5 (Prokaryotes > Bacteria > Chloroflexota > Dehalococcoides)
Projected from a reference pathway through KEGG orthologs, so not all of it need apply to this organism.
Class: Metabolism > Carbohydrate metabolism

Reactions
- D-Tagatose 6-phosphate <=> D-Tagatose 1,6-bisphosphate. D-Tagatose 6-phosphate + ATP <=> D-Tagatose 1,6-bisphosphate + ADP (R03236, EC 2.7.1.11). Catalysed by 6-phosphofructokinase 2: X794_05715.
- D-Tagatose 1,6-bisphosphate <=> Glycerone phosphate + D-Glyceraldehyde 3-phosphate (R01069, EC 4.1.2.40). Catalysed by tagatose 1,6-diphosphate aldolase: X794_05710.
- D-Tagatose 6-phosphate <=> D-Tagatose 1,6-bisphosphate. CTP + D-Tagatose 6-phosphate <=> CDP + D-Tagatose 1,6-bisphosphate (R03237, EC 2.7.1.11). Catalysed by 6-phosphofructokinase 2: X794_05715.
- D-Tagatose 6-phosphate <=> D-Tagatose 1,6-bisphosphate. UTP + D-Tagatose 6-phosphate <=> UDP + D-Tagatose 1,6-bisphosphate (R03238, EC 2.7.1.11). Catalysed by 6-phosphofructokinase 2: X794_05715.
- D-Tagatose 6-phosphate <=> D-Tagatose 1,6-bisphosphate. ITP + D-Tagatose 6-phosphate <=> IDP + D-Tagatose 1,6-bisphosphate (R03239, EC 2.7.1.11). Catalysed by 6-phosphofructokinase 2: X794_05715.
- alpha-D-Glucose <=> alpha-D-Glucose 6-phosphate. ATP + alpha-D-Glucose <=> ADP + alpha-D-Glucose 6-phosphate (R01786, EC 2.7.1.2). Catalysed by glucokinase: X794_00245.
